# Fatty acid metabolism - Balaenoptera musculus (blue whale) (part 1 of 2)
KEGG pathway bmus01212
Organism: Balaenoptera musculus (blue whale) (Eukaryotes > Animals > Mammals > Artiodactyla)
Projected from a reference pathway through KEGG orthologs, so not all of it need apply to this organism.
Class: Pathway map

[Fatty acid biosynthesis, elongation (module M00083, complete in this genome)]
1) Acetyl-[acyl-carrier protein] + Malonyl-[acyl-carrier protein] => Acetoacetyl-[acp]. Acetyl-[acyl-carrier protein] + Malonyl-[acyl-carrier protein] <=> Acetoacetyl-[acp] + CO2 + Acyl-carrier protein (R04355, EC 2.3.1.179, 2.3.1.85). Catalysed by fatty acid synthase, animal type: FASN (118886381); 3-oxoacyl-[acyl-carrier-protein] synthase II: OXSM (118894878).
2) Acetoacetyl-[acp] => (3R)-3-Hydroxybutanoyl-[acyl-carrier protein]. (3R)-3-Hydroxybutanoyl-[acyl-carrier protein] + NADP+ <=> Acetoacetyl-[acp] + NADPH + H+ (R04533, EC 2.3.1.85, 1.1.1.-). Catalysed by fatty acid synthase, animal type: FASN; carbonyl reductase 4 / 3-oxoacyl-[acyl-carrier protein] reductase beta subunit: CBR4 (118897126).
3) (3R)-3-Hydroxybutanoyl-[acyl-carrier protein] => But-2-enoyl-[acyl-carrier protein]. (3R)-3-Hydroxybutanoyl-[acyl-carrier protein] <=> But-2-enoyl-[acyl-carrier protein] + H2O (R04428, EC 2.3.1.85, 4.2.1.-). Catalysed by fatty acid synthase, animal type: FASN; 3-hydroxyacyl-thioester dehydratase, animal type: HTD2 (118903892).
4) But-2-enoyl-[acyl-carrier protein] => Butyryl-[acp]. Butyryl-[acp] + NADP+ <=> But-2-enoyl-[acyl-carrier protein] + NADPH + H+ (R04430, EC 2.3.1.85, 1.3.1.-). Catalysed by fatty acid synthase, animal type: FASN; mitochondrial enoyl-[acyl-carrier protein] reductase / trans-2-enoyl-CoA reductase: MECR (118885172).
5) Butyryl-[acp] + Malonyl-[acyl-carrier protein] => 3-Oxohexanoyl-[acp]. Butyryl-[acp] + Malonyl-[acyl-carrier protein] <=> 3-Oxohexanoyl-[acp] + CO2 + Acyl-carrier protein (R04952, EC 2.3.1.179, 2.3.1.85). Catalysed by fatty acid synthase, animal type: FASN; 3-oxoacyl-[acyl-carrier-protein] synthase II: OXSM.
6) 3-Oxohexanoyl-[acp] => (3R)-3-Hydroxyhexanoyl-[acyl-carrier protein]. (3R)-3-Hydroxyhexanoyl-[acyl-carrier protein] + NADP+ <=> 3-Oxohexanoyl-[acp] + NADPH + H+ (R04953, EC 2.3.1.85, 1.1.1.-). Catalysed by fatty acid synthase, animal type: FASN; carbonyl reductase 4 / 3-oxoacyl-[acyl-carrier protein] reductase beta subunit: CBR4.
7) (3R)-3-Hydroxyhexanoyl-[acyl-carrier protein] => trans-Hex-2-enoyl-[acp]. (3R)-3-Hydroxyhexanoyl-[acyl-carrier protein] <=> trans-Hex-2-enoyl-[acp] + H2O (R04954, EC 2.3.1.85, 4.2.1.-). Catalysed by fatty acid synthase, animal type: FASN; 3-hydroxyacyl-thioester dehydratase, animal type: HTD2.
8) trans-Hex-2-enoyl-[acp] => Hexanoyl-[acp]. Hexanoyl-[acp] + NADP+ <=> trans-Hex-2-enoyl-[acp] + NADPH + H+ (R04956, EC 2.3.1.85, 1.3.1.-). Catalysed by fatty acid synthase, animal type: FASN; mitochondrial enoyl-[acyl-carrier protein] reductase / trans-2-enoyl-CoA reductase: MECR.
9) Hexanoyl-[acp] + Malonyl-[acyl-carrier protein] => 3-Oxooctanoyl-[acp]. Hexanoyl-[acp] + Malonyl-[acyl-carrier protein] <=> 3-Oxooctanoyl-[acp] + CO2 + Acyl-carrier protein (R04957, EC 2.3.1.179, 2.3.1.85). Catalysed by fatty acid synthase, animal type: FASN; 3-oxoacyl-[acyl-carrier-protein] synthase II: OXSM.
10) 3-Oxooctanoyl-[acp] => (3R)-3-Hydroxyoctanoyl-[acyl-carrier protein]. (3R)-3-Hydroxyoctanoyl-[acyl-carrier protein] + NADP+ <=> 3-Oxooctanoyl-[acp] + NADPH + H+ (R04536, EC 2.3.1.85, 1.1.1.-). Catalysed by fatty acid synthase, animal type: FASN; carbonyl reductase 4 / 3-oxoacyl-[acyl-carrier protein] reductase beta subunit: CBR4.
11) (3R)-3-Hydroxyoctanoyl-[acyl-carrier protein] => trans-Oct-2-enoyl-[acp]. (3R)-3-Hydroxyoctanoyl-[acyl-carrier protein] <=> trans-Oct-2-enoyl-[acp] + H2O (R04537, EC 2.3.1.85, 4.2.1.-). Catalysed by fatty acid synthase, animal type: FASN; 3-hydroxyacyl-thioester dehydratase, animal type: HTD2.
12) trans-Oct-2-enoyl-[acp] => Octanoyl-[acp]. Octanoyl-[acp] + NADP+ <=> trans-Oct-2-enoyl-[acp] + NADPH + H+ (R04959, EC 2.3.1.85, 1.3.1.-). Catalysed by fatty acid synthase, animal type: FASN; mitochondrial enoyl-[acyl-carrier protein] reductase / trans-2-enoyl-CoA reductase: MECR.
13) Octanoyl-[acp] + Malonyl-[acyl-carrier protein] => 3-Oxodecanoyl-[acp]. Octanoyl-[acp] + Malonyl-[acyl-carrier protein] <=> 3-Oxodecanoyl-[acp] + CO2 + Acyl-carrier protein (R04960, EC 2.3.1.179, 2.3.1.85). Catalysed by fatty acid synthase, animal type: FASN; 3-oxoacyl-[acyl-carrier-protein] synthase II: OXSM.
14) 3-Oxodecanoyl-[acp] => (3R)-3-Hydroxydecanoyl-[acyl-carrier protein]. (3R)-3-Hydroxydecanoyl-[acyl-carrier protein] + NADP+ <=> 3-Oxodecanoyl-[acp] + NADPH (R04534, EC 2.3.1.85, 1.1.1.-). Catalysed by fatty acid synthase, animal type: FASN; carbonyl reductase 4 / 3-oxoacyl-[acyl-carrier protein] reductase beta subunit: CBR4.
15) (3R)-3-Hydroxydecanoyl-[acyl-carrier protein] => trans-Dec-2-enoyl-[acp]. (3R)-3-Hydroxydecanoyl-[acyl-carrier protein] <=> trans-Dec-2-enoyl-[acp] + H2O (R04535, EC 2.3.1.85, 4.2.1.-). Catalysed by fatty acid synthase, animal type: FASN; 3-hydroxyacyl-thioester dehydratase, animal type: HTD2.
16) trans-Dec-2-enoyl-[acp] => Decanoyl-[acp]. Decanoyl-[acp] + NADP+ <=> trans-Dec-2-enoyl-[acp] + NADPH + H+ (R04962, EC 2.3.1.85, 1.3.1.-). Catalysed by fatty acid synthase, animal type: FASN; mitochondrial enoyl-[acyl-carrier protein] reductase / trans-2-enoyl-CoA reductase: MECR.
17) Decanoyl-[acp] + Malonyl-[acyl-carrier protein] => 3-Oxododecanoyl-[acp]. Decanoyl-[acp] + Malonyl-[acyl-carrier protein] <=> 3-Oxododecanoyl-[acp] + CO2 + Acyl-carrier protein (R04963, EC 2.3.1.179, 2.3.1.85). Catalysed by fatty acid synthase, animal type: FASN; 3-oxoacyl-[acyl-carrier-protein] synthase II: OXSM.
18) 3-Oxododecanoyl-[acp] => (3R)-3-Hydroxydodecanoyl-[acyl-carrier protein]. (3R)-3-Hydroxydodecanoyl-[acyl-carrier protein] + NADP+ <=> 3-Oxododecanoyl-[acp] + NADPH + H+ (R04964, EC 2.3.1.85, 1.1.1.-). Catalysed by fatty acid synthase, animal type: FASN; carbonyl reductase 4 / 3-oxoacyl-[acyl-carrier protein] reductase beta subunit: CBR4.
19) (3R)-3-Hydroxydodecanoyl-[acyl-carrier protein] => trans-Dodec-2-enoyl-[acp]. (3R)-3-Hydroxydodecanoyl-[acyl-carrier protein] <=> trans-Dodec-2-enoyl-[acp] + H2O (R04965, EC 2.3.1.85, 4.2.1.-). Catalysed by fatty acid synthase, animal type: FASN; 3-hydroxyacyl-thioester dehydratase, animal type: HTD2.
20) trans-Dodec-2-enoyl-[acp] => Dodecanoyl-[acyl-carrier protein]. Dodecanoyl-[acyl-carrier protein] + NADP+ <=> trans-Dodec-2-enoyl-[acp] + NADPH + H+ (R04725, EC 2.3.1.85, 1.3.1.-). Catalysed by fatty acid synthase, animal type: FASN; mitochondrial enoyl-[acyl-carrier protein] reductase / trans-2-enoyl-CoA reductase: MECR.
21) Dodecanoyl-[acyl-carrier protein] + Malonyl-[acyl-carrier protein] => 3-Oxotetradecanoyl-[acp]. Dodecanoyl-[acyl-carrier protein] + Malonyl-[acyl-carrier protein] <=> 3-Oxotetradecanoyl-[acp] + CO2 + Acyl-carrier protein (R04726, EC 2.3.1.179, 2.3.1.85). Catalysed by fatty acid synthase, animal type: FASN; 3-oxoacyl-[acyl-carrier-protein] synthase II: OXSM.
22) 3-Oxotetradecanoyl-[acp] => (3R)-3-Hydroxytetradecanoyl-[acyl-carrier protein]. (3R)-3-Hydroxytetradecanoyl-[acyl-carrier protein] + NADP+ <=> 3-Oxotetradecanoyl-[acp] + NADPH + H+ (R04566, EC 2.3.1.85, 1.1.1.-). Catalysed by fatty acid synthase, animal type: FASN; carbonyl reductase 4 / 3-oxoacyl-[acyl-carrier protein] reductase beta subunit: CBR4.
23) (3R)-3-Hydroxytetradecanoyl-[acyl-carrier protein] => trans-Tetradec-2-enoyl-[acp]. (3R)-3-Hydroxytetradecanoyl-[acyl-carrier protein] <=> trans-Tetradec-2-enoyl-[acp] + H2O (R04568, EC 2.3.1.85, 4.2.1.-). Catalysed by fatty acid synthase, animal type: FASN; 3-hydroxyacyl-thioester dehydratase, animal type: HTD2.
24) trans-Tetradec-2-enoyl-[acp] => Tetradecanoyl-[acp]. Tetradecanoyl-[acp] + NADP+ <=> trans-Tetradec-2-enoyl-[acp] + NADPH + H+ (R04967, EC 2.3.1.85, 1.3.1.-). Catalysed by fatty acid synthase, animal type: FASN; mitochondrial enoyl-[acyl-carrier protein] reductase / trans-2-enoyl-CoA reductase: MECR.
25) Tetradecanoyl-[acp] + Malonyl-[acyl-carrier protein] => 3-Oxohexadecanoyl-[acp]. Tetradecanoyl-[acp] + Malonyl-[acyl-carrier protein] <=> 3-Oxohexadecanoyl-[acp] + CO2 + Acyl-carrier protein (R04968, EC 2.3.1.179, 2.3.1.85). Catalysed by fatty acid synthase, animal type: FASN; 3-oxoacyl-[acyl-carrier-protein] synthase II: OXSM.
26) 3-Oxohexadecanoyl-[acp] => (3R)-3-Hydroxypalmitoyl-[acyl-carrier protein]. (3R)-3-Hydroxypalmitoyl-[acyl-carrier protein] + NADP+ <=> 3-Oxohexadecanoyl-[acp] + NADPH + H+ (R04543, EC 2.3.1.85, 1.1.1.-). Catalysed by fatty acid synthase, animal type: FASN; carbonyl reductase 4 / 3-oxoacyl-[acyl-carrier protein] reductase beta subunit: CBR4.
27) (3R)-3-Hydroxypalmitoyl-[acyl-carrier protein] => trans-Hexadec-2-enoyl-[acp]. (3R)-3-Hydroxypalmitoyl-[acyl-carrier protein] <=> trans-Hexadec-2-enoyl-[acp] + H2O (R04544, EC 2.3.1.85, 4.2.1.-). Catalysed by fatty acid synthase, animal type: FASN; 3-hydroxyacyl-thioester dehydratase, animal type: HTD2.
28) trans-Hexadec-2-enoyl-[acp] => Hexadecanoyl-[acp]. Hexadecanoyl-[acp] + NADP+ <=> trans-Hexadec-2-enoyl-[acp] + NADPH + H+ (R04970, EC 2.3.1.85, 1.3.1.-). Catalysed by fatty acid synthase, animal type: FASN; mitochondrial enoyl-[acyl-carrier protein] reductase / trans-2-enoyl-CoA reductase: MECR.

[beta-Oxidation (module M00087, complete in this genome)]
1) Palmitoyl-CoA => trans-Hexadec-2-enoyl-CoA. Palmitoyl-CoA + FAD <=> trans-Hexadec-2-enoyl-CoA + FADH2 (R01279, EC 1.3.3.6, 1.3.8.7, 1.3.8.8, 1.3.8.9). Catalysed by acyl-CoA oxidase: ACOX1 (118886954), ACOX3 (118896140); acyl-CoA dehydrogenase: ACADM (118879993); long-chain-acyl-CoA dehydrogenase: ACADL (118898053); very long chain acyl-CoA dehydrogenase: ACADVL (118886462).
2) trans-Hexadec-2-enoyl-CoA <=> (S)-3-Hydroxyhexadecanoyl-CoA. (S)-3-Hydroxyhexadecanoyl-CoA <=> trans-Hexadec-2-enoyl-CoA + H2O (R04738, EC 4.2.1.17). Catalysed by enoyl-CoA hydratase: ECHS1 (118882574); enoyl-CoA hydratase / 3-hydroxyacyl-CoA dehydrogenase / 3,2-trans-enoyl-CoA isomerase: EHHADH (118894255); enoyl-CoA hydratase / long-chain 3-hydroxyacyl-CoA dehydrogenase: HADHA (118906028).
3) (S)-3-Hydroxyhexadecanoyl-CoA <=> 3-Oxopalmitoyl-CoA. (S)-3-Hydroxyhexadecanoyl-CoA + NAD+ <=> 3-Oxopalmitoyl-CoA + NADH + H+ (R04737, EC 1.1.1.211, 1.1.1.35). Catalysed by 3-hydroxyacyl-CoA dehydrogenase: HADH (118896052); enoyl-CoA hydratase / 3-hydroxyacyl-CoA dehydrogenase / 3,2-trans-enoyl-CoA isomerase: EHHADH; enoyl-CoA hydratase / long-chain 3-hydroxyacyl-CoA dehydrogenase: HADHA.
4) 3-Oxopalmitoyl-CoA <=> Tetradecanoyl-CoA + Acetyl-CoA. Tetradecanoyl-CoA + Acetyl-CoA <=> CoA + 3-Oxopalmitoyl-CoA (R03991, EC 2.3.1.16). Catalysed by acetyl-CoA acyltransferase 2: ACAA2 (118880084); acetyl-CoA acyltransferase: HADHB (118906030); acetyl-CoA acyltransferase 1: ACAA1 (118903029).
5) Tetradecanoyl-CoA => trans-Tetradec-2-enoyl-CoA. Tetradecanoyl-CoA + FAD <=> trans-Tetradec-2-enoyl-CoA + FADH2 (R03990, EC 1.3.3.6, 1.3.8.7, 1.3.8.8, 1.3.8.9). Catalysed by acyl-CoA oxidase: ACOX1, ACOX3; acyl-CoA dehydrogenase: ACADM; long-chain-acyl-CoA dehydrogenase: ACADL; very long chain acyl-CoA dehydrogenase: ACADVL.
6) trans-Tetradec-2-enoyl-CoA <=> (S)-3-Hydroxytetradecanoyl-CoA. (S)-3-Hydroxytetradecanoyl-CoA <=> trans-Tetradec-2-enoyl-CoA + H2O (R04740, EC 4.2.1.17). Catalysed by enoyl-CoA hydratase: ECHS1; enoyl-CoA hydratase / 3-hydroxyacyl-CoA dehydrogenase / 3,2-trans-enoyl-CoA isomerase: EHHADH; enoyl-CoA hydratase / long-chain 3-hydroxyacyl-CoA dehydrogenase: HADHA.
7) (S)-3-Hydroxytetradecanoyl-CoA <=> 3-Oxotetradecanoyl-CoA. (S)-3-Hydroxytetradecanoyl-CoA + NAD+ <=> 3-Oxotetradecanoyl-CoA + NADH (R04739, EC 1.1.1.211, 1.1.1.35). Catalysed by 3-hydroxyacyl-CoA dehydrogenase: HADH; enoyl-CoA hydratase / 3-hydroxyacyl-CoA dehydrogenase / 3,2-trans-enoyl-CoA isomerase: EHHADH; enoyl-CoA hydratase / long-chain 3-hydroxyacyl-CoA dehydrogenase: HADHA.
8) 3-Oxotetradecanoyl-CoA <=> Lauroyl-CoA + Acetyl-CoA. Lauroyl-CoA + Acetyl-CoA <=> CoA + 3-Oxotetradecanoyl-CoA (R03858, EC 2.3.1.16). Catalysed by acetyl-CoA acyltransferase 2: ACAA2; acetyl-CoA acyltransferase: HADHB; acetyl-CoA acyltransferase 1: ACAA1.
9) Lauroyl-CoA => 2-trans-Dodecenoyl-CoA. Lauroyl-CoA + FAD <=> 2-trans-Dodecenoyl-CoA + FADH2 (R03857, EC 1.3.3.6, 1.3.8.7, 1.3.8.8). Catalysed by acyl-CoA oxidase: ACOX1, ACOX3; acyl-CoA dehydrogenase: ACADM; long-chain-acyl-CoA dehydrogenase: ACADL.
10) 2-trans-Dodecenoyl-CoA <=> (S)-3-Hydroxydodecanoyl-CoA. (S)-3-Hydroxydodecanoyl-CoA <=> 2-trans-Dodecenoyl-CoA + H2O (R04170, EC 4.2.1.17). Catalysed by enoyl-CoA hydratase: ECHS1; enoyl-CoA hydratase / 3-hydroxyacyl-CoA dehydrogenase / 3,2-trans-enoyl-CoA isomerase: EHHADH; enoyl-CoA hydratase / long-chain 3-hydroxyacyl-CoA dehydrogenase: HADHA.
11) (S)-3-Hydroxydodecanoyl-CoA <=> 3-Oxododecanoyl-CoA. (S)-3-Hydroxydodecanoyl-CoA + NAD+ <=> 3-Oxododecanoyl-CoA + NADH + H+ (R04741, EC 1.1.1.211, 1.1.1.35). Catalysed by 3-hydroxyacyl-CoA dehydrogenase: HADH; enoyl-CoA hydratase / 3-hydroxyacyl-CoA dehydrogenase / 3,2-trans-enoyl-CoA isomerase: EHHADH; enoyl-CoA hydratase / long-chain 3-hydroxyacyl-CoA dehydrogenase: HADHA.
12) 3-Oxododecanoyl-CoA <=> Decanoyl-CoA + Acetyl-CoA. Decanoyl-CoA + Acetyl-CoA <=> CoA + 3-Oxododecanoyl-CoA (R04742, EC 2.3.1.16). Catalysed by acetyl-CoA acyltransferase 2: ACAA2; acetyl-CoA acyltransferase: HADHB; acetyl-CoA acyltransferase 1: ACAA1.
13) Decanoyl-CoA => trans-Dec-2-enoyl-CoA. Decanoyl-CoA + FAD <=> trans-Dec-2-enoyl-CoA + FADH2 (R04754, EC 1.3.3.6, 1.3.8.7, 1.3.8.8). Catalysed by acyl-CoA oxidase: ACOX1, ACOX3; acyl-CoA dehydrogenase: ACADM; long-chain-acyl-CoA dehydrogenase: ACADL.
14) trans-Dec-2-enoyl-CoA <=> (S)-Hydroxydecanoyl-CoA. (S)-Hydroxydecanoyl-CoA <=> trans-Dec-2-enoyl-CoA + H2O (R04744, EC 4.2.1.17). Catalysed by enoyl-CoA hydratase: ECHS1; enoyl-CoA hydratase / 3-hydroxyacyl-CoA dehydrogenase / 3,2-trans-enoyl-CoA isomerase: EHHADH; enoyl-CoA hydratase / long-chain 3-hydroxyacyl-CoA dehydrogenase: HADHA.
15) (S)-Hydroxydecanoyl-CoA <=> 3-Oxodecanoyl-CoA. (S)-Hydroxydecanoyl-CoA + NAD+ <=> 3-Oxodecanoyl-CoA + NADH + H+ (R04743, EC 1.1.1.211, 1.1.1.35). Catalysed by 3-hydroxyacyl-CoA dehydrogenase: HADH; enoyl-CoA hydratase / 3-hydroxyacyl-CoA dehydrogenase / 3,2-trans-enoyl-CoA isomerase: EHHADH; enoyl-CoA hydratase / long-chain 3-hydroxyacyl-CoA dehydrogenase: HADHA.
16) 3-Oxodecanoyl-CoA <=> Octanoyl-CoA + Acetyl-CoA. Octanoyl-CoA + Acetyl-CoA <=> CoA + 3-Oxodecanoyl-CoA (R03778, EC 2.3.1.16). Catalysed by acetyl-CoA acyltransferase 2: ACAA2; acetyl-CoA acyltransferase: HADHB; acetyl-CoA acyltransferase 1: ACAA1.
17) Octanoyl-CoA => trans-Oct-2-enoyl-CoA. Octanoyl-CoA + FAD <=> trans-Oct-2-enoyl-CoA + FADH2 (R03777, EC 1.3.3.6, 1.3.8.7, 1.3.8.8). Catalysed by acyl-CoA oxidase: ACOX1, ACOX3; acyl-CoA dehydrogenase: ACADM; long-chain-acyl-CoA dehydrogenase: ACADL.
18) trans-Oct-2-enoyl-CoA <=> (S)-3-Hydroxyoctanoyl-CoA. (S)-3-Hydroxyoctanoyl-CoA <=> trans-Oct-2-enoyl-CoA + H2O (R04746, EC 4.2.1.17). Catalysed by enoyl-CoA hydratase: ECHS1; enoyl-CoA hydratase / 3-hydroxyacyl-CoA dehydrogenase / 3,2-trans-enoyl-CoA isomerase: EHHADH; enoyl-CoA hydratase / long-chain 3-hydroxyacyl-CoA dehydrogenase: HADHA.
19) (S)-3-Hydroxyoctanoyl-CoA <=> 3-Oxooctanoyl-CoA. (S)-3-Hydroxyoctanoyl-CoA + NAD+ <=> 3-Oxooctanoyl-CoA + NADH + H+ (R04745, EC 1.1.1.211, 1.1.1.35). Catalysed by 3-hydroxyacyl-CoA dehydrogenase: HADH; enoyl-CoA hydratase / 3-hydroxyacyl-CoA dehydrogenase / 3,2-trans-enoyl-CoA isomerase: EHHADH; enoyl-CoA hydratase / long-chain 3-hydroxyacyl-CoA dehydrogenase: HADHA.
20) 3-Oxooctanoyl-CoA <=> Hexanoyl-CoA + Acetyl-CoA. Hexanoyl-CoA + Acetyl-CoA <=> CoA + 3-Oxooctanoyl-CoA (R04747, EC 2.3.1.16). Catalysed by acetyl-CoA acyltransferase 2: ACAA2; acetyl-CoA acyltransferase: HADHB; acetyl-CoA acyltransferase 1: ACAA1.
21) Hexanoyl-CoA => trans-Hex-2-enoyl-CoA. Hexanoyl-CoA + FAD <=> trans-Hex-2-enoyl-CoA + FADH2 (R04751, EC 1.3.3.6, 1.3.8.1, 1.3.8.5, 1.3.8.7, 1.3.8.8). Catalysed by acyl-CoA oxidase: ACOX1, ACOX3; butyryl-CoA dehydrogenase: ACADS (118880297); acyl-CoA dehydrogenase: ACADM; long-chain-acyl-CoA dehydrogenase: ACADL; short-chain 2-methylacyl-CoA dehydrogenase: ACADSB (118882335), 118898972.
22) trans-Hex-2-enoyl-CoA <=> (S)-Hydroxyhexanoyl-CoA. (S)-Hydroxyhexanoyl-CoA <=> trans-Hex-2-enoyl-CoA + H2O (R04749, EC 4.2.1.17). Catalysed by enoyl-CoA hydratase: ECHS1; enoyl-CoA hydratase / 3-hydroxyacyl-CoA dehydrogenase / 3,2-trans-enoyl-CoA isomerase: EHHADH; enoyl-CoA hydratase / long-chain 3-hydroxyacyl-CoA dehydrogenase: HADHA.
23) (S)-Hydroxyhexanoyl-CoA <=> 3-Oxohexanoyl-CoA. (S)-Hydroxyhexanoyl-CoA + NAD+ <=> 3-Oxohexanoyl-CoA + NADH + H+ (R04748, EC 1.1.1.211, 1.1.1.35). Catalysed by 3-hydroxyacyl-CoA dehydrogenase: HADH; enoyl-CoA hydratase / 3-hydroxyacyl-CoA dehydrogenase / 3,2-trans-enoyl-CoA isomerase: EHHADH; enoyl-CoA hydratase / long-chain 3-hydroxyacyl-CoA dehydrogenase: HADHA.
24) 3-Oxohexanoyl-CoA <=> Butanoyl-CoA + Acetyl-CoA. Acetyl-CoA + Butanoyl-CoA <=> CoA + 3-Oxohexanoyl-CoA (R01177, EC 2.3.1.16, 2.3.1.9). Catalysed by acetyl-CoA C-acetyltransferase: ACAT1 (118899203), ACAT2 (118905047); acetyl-CoA acyltransferase 2: ACAA2; acetyl-CoA acyltransferase: HADHB; acetyl-CoA acyltransferase 1: ACAA1.
